AGORA2 Bacillus thuringiensis serovar tochigiensis BGSC 4Y1: Fatty acid synthesis
Organism: Bacillus thuringiensis serovar tochigiensis BGSC 4Y1
119 reactions and 23 genes.

1. 2-methylpropionyl-ACPmalonyl-[acyl-carrier-protein] C-acyltransferase (decarboxylating) (3OAS2M3), EC 2.3.1.41
   2-methylpropionyl-ACP,isobutyryl-ACP + proton + Malonyl-[acyl-carrier protein] → 4-methyl-3-oxo-pentanoyl-ACP + acyl carrier protein + Carbon dioxide  (cytosol)
   Genes: (BTHUR0001_RS08700 or BTHUR0001_RS05130) and BTHUR0001_RS05125

2. 4-methyl-3-oxo-pentanoyl-ACPNADP+ oxidoreductase (3OAR4M5), EC 1.1.1.100
   4-methyl-3-oxo-pentanoyl-ACP + proton + Nicotinamide adenine dinucleotide phosphate - reduced ⇌ 4-methyl-3-hydroxy-pentanoyl-ACP + Nicotinamide adenine dinucleotide phosphate  (cytosol)
   Genes: BTHUR0001_RS18325 or BTHUR0001_RS09205 or BTHUR0001_RS10845 or BTHUR0001_RS16565 or BTHUR0001_RS12425 or BTHUR0001_RS19570 or BTHUR0001_RS00855 or BTHUR0001_RS22605

3. 3-methylbutanoyl-ACPmalonyl-[acyl-carrier-protein] C-acyltransferase (decarboxylating) (3OAS3M4), EC 2.3.1.41
   3-methylbutanoyl-ACP,isovaleryl-ACP + proton + Malonyl-[acyl-carrier protein] → 5-methyl-3-oxo-hexanoyl-ACP + acyl carrier protein + Carbon dioxide  (cytosol)
   Genes: (BTHUR0001_RS05130 or BTHUR0001_RS08700) and BTHUR0001_RS05125

4. 5-methyl-3-oxo-hexanoyl-ACPNADP+ oxidoreductase (3OAR5M6), EC 1.1.1.100
   5-methyl-3-oxo-hexanoyl-ACP + proton + Nicotinamide adenine dinucleotide phosphate - reduced ⇌ 5-methyl-3-hydroxy-hexanoyl-ACP + Nicotinamide adenine dinucleotide phosphate  (cytosol)
   Genes: BTHUR0001_RS00855 or BTHUR0001_RS22605 or BTHUR0001_RS12425 or BTHUR0001_RS19570 or BTHUR0001_RS16565 or BTHUR0001_RS18325 or BTHUR0001_RS10845 or BTHUR0001_RS09205

5. 5-methyl-3-hydroxy-hexanoyl-ACP hydro-lyase (3HAD5M6), EC 4.2.1.59
   5-methyl-3-hydroxy-hexanoyl-ACP → 5-methyl-trans-hex-2-enoyl-ACP + Water  (cytosol)

6. 5-methyl-trans-hex-2-enoyl-ACPNAD+ oxidoreductase (A-specific) (EAR5M6x), EC 1.3.1.9
   5-methyl-trans-hex-2-enoyl-ACP + proton + Nicotinamide adenine dinucleotide - reduced → 5-methyl-hexanoyl-ACP + Nicotinamide adenine dinucleotide  (cytosol)
   Genes: BTHUR0001_RS05645

7. 5-methyl-hexanoyl-ACPmalonyl-[acyl-carrier-protein] C-acyltransferase (decarboxylating) (3OAS5M6), EC 2.3.1.41
   5-methyl-hexanoyl-ACP + proton + Malonyl-[acyl-carrier protein] → 7-methyl-3-oxo-octanoyl-ACP + acyl carrier protein + Carbon dioxide  (cytosol)
   Genes: BTHUR0001_RS05125 and (BTHUR0001_RS05130 or BTHUR0001_RS08700)

8. 7-methyl-3-oxo-octanoyl-ACPNADP+ oxidoreductase (3OAR7M8), EC 1.1.1.100
   7-methyl-3-oxo-octanoyl-ACP + proton + Nicotinamide adenine dinucleotide phosphate - reduced ⇌ 7-methyl-3-hydroxy-octanoyl-ACP + Nicotinamide adenine dinucleotide phosphate  (cytosol)
   Genes: BTHUR0001_RS22605 or BTHUR0001_RS00855 or BTHUR0001_RS19570 or BTHUR0001_RS12425 or BTHUR0001_RS16565 or BTHUR0001_RS09205 or BTHUR0001_RS10845 or BTHUR0001_RS18325

9. 7-methyl-3-hydroxy-octanoyl-ACP hydro-lyase (3HAD7M8), EC 4.2.1.59
   7-methyl-3-hydroxy-octanoyl-ACP → 7-methyl-trans-oct-2-enoyl-ACP + Water  (cytosol)

10. 7-methyl-trans-oct-2-enoyl-ACPNAD+ oxidoreductase (A-specific) (EAR7M8x), EC 1.3.1.9
   7-methyl-trans-oct-2-enoyl-ACP + proton + Nicotinamide adenine dinucleotide - reduced → 7-methyl-octanoyl-ACP + Nicotinamide adenine dinucleotide  (cytosol)
   Genes: BTHUR0001_RS05645

11. 7-methyl-octanoyl-ACPmalonyl-[acyl-carrier-protein] C-acyltransferase (decarboxylating) (3OAS7M8), EC 2.3.1.41
   7-methyl-octanoyl-ACP + proton + Malonyl-[acyl-carrier protein] → 9-methyl-3-oxo-decanoyl-ACP + acyl carrier protein + Carbon dioxide  (cytosol)
   Genes: BTHUR0001_RS05125 and (BTHUR0001_RS08700 or BTHUR0001_RS05130)

12. 9-methyl-3-oxo-decanoyl-ACPNADP+ oxidoreductase (3OAR9M10), EC 1.1.1.100
   9-methyl-3-oxo-decanoyl-ACP + proton + Nicotinamide adenine dinucleotide phosphate - reduced ⇌ 9-methyl-3-hydroxy-decanoyl-ACP + Nicotinamide adenine dinucleotide phosphate  (cytosol)
   Genes: BTHUR0001_RS19570 or BTHUR0001_RS12425 or BTHUR0001_RS22605 or BTHUR0001_RS00855 or BTHUR0001_RS10845 or BTHUR0001_RS09205 or BTHUR0001_RS18325 or BTHUR0001_RS16565

13. 9-methyl-3-hydroxy-decanoyl-ACP hydro-lyase (3HAD9M10), EC 4.2.1.59
   9-methyl-3-hydroxy-decanoyl-ACP → 9-methyl-trans-dec-2-enoyl-ACP + Water  (cytosol)

14. 9-methyl-trans-dec-2-enoyl-ACPNAD+ oxidoreductase (A-specific) (EAR9M10x), EC 1.3.1.9
   9-methyl-trans-dec-2-enoyl-ACP + proton + Nicotinamide adenine dinucleotide - reduced → 9-methyl-decanoyl-ACP + Nicotinamide adenine dinucleotide  (cytosol)
   Genes: BTHUR0001_RS05645

15. 9-methyl-decanoyl-ACPmalonyl-[acyl-carrier-protein] C-acyltransferase (decarboxylating) (3OAS9M10), EC 2.3.1.41
   9-methyl-decanoyl-ACP + proton + Malonyl-[acyl-carrier protein] → 11-methyl-3-oxo-dodecanoyl-ACP + acyl carrier protein + Carbon dioxide  (cytosol)
   Genes: BTHUR0001_RS05125 and (BTHUR0001_RS05130 or BTHUR0001_RS08700)

16. 11-methyl-3-oxo-dodecanoyl-ACPNADP+ oxidoreductase (3OAR11M12), EC 1.1.1.100
   11-methyl-3-oxo-dodecanoyl-ACP + proton + Nicotinamide adenine dinucleotide phosphate - reduced ⇌ 11-methyl-3-hydroxy-dodecanoyl-ACP + Nicotinamide adenine dinucleotide phosphate  (cytosol)
   Genes: BTHUR0001_RS18325 or BTHUR0001_RS10845 or BTHUR0001_RS09205 or BTHUR0001_RS16565 or BTHUR0001_RS12425 or BTHUR0001_RS19570 or BTHUR0001_RS00855 or BTHUR0001_RS22605

17. 11-methyl-3-hydroxy-dodecanoyl-ACP hydro-lyase (3HAD11M12), EC 4.2.1.59
   11-methyl-3-hydroxy-dodecanoyl-ACP → 11-methyl-trans-dodec-2-enoyl-ACP + Water  (cytosol)

18. 11-methyl-trans-dodec-2-enoyl-ACPNAD+ oxidoreductase (A-specific) (EAR11M12x), EC 1.3.1.9
   11-methyl-trans-dodec-2-enoyl-ACP + proton + Nicotinamide adenine dinucleotide - reduced → 11-methyl-dodecanoyl-ACP + Nicotinamide adenine dinucleotide  (cytosol)
   Genes: BTHUR0001_RS05645

19. 11-methyl-dodecanoyl-ACPmalonyl-[acyl-carrier-protein] C-acyltransferase (decarboxylating) (3OAS11M12), EC 2.3.1.41
   11-methyl-dodecanoyl-ACP + proton + Malonyl-[acyl-carrier protein] → 13-methyl-3-oxo-tetra-decanoyl-ACP + acyl carrier protein + Carbon dioxide  (cytosol)
   Genes: (BTHUR0001_RS08700 or BTHUR0001_RS05130) and BTHUR0001_RS05125

20. 13-methyl-3-oxo-tetra-decanoyl-ACPNADP+ oxidoreductase (3OAR13M14), EC 1.1.1.100
   13-methyl-3-oxo-tetra-decanoyl-ACP + proton + Nicotinamide adenine dinucleotide phosphate - reduced ⇌ 13-methyl-3-hydroxy-tetra-decanoyl-ACP + Nicotinamide adenine dinucleotide phosphate  (cytosol)
   Genes: BTHUR0001_RS09205 or BTHUR0001_RS10845 or BTHUR0001_RS18325 or BTHUR0001_RS16565 or BTHUR0001_RS19570 or BTHUR0001_RS12425 or BTHUR0001_RS00855 or BTHUR0001_RS22605

21. 13-methyl-3-hydroxy-tetra-decanoyl-ACP hydro-lyase (3HAD13M14), EC 4.2.1.59
   13-methyl-3-hydroxy-tetra-decanoyl-ACP → 13-methyl-trans-tetra-dec-2-enoyl-ACP + Water  (cytosol)

22. 13-methyl-trans-tetra-dec-2-enoyl-ACPNAD+ oxidoreductase (A-specific) (EAR13M14x), EC 1.3.1.9
   13-methyl-trans-tetra-dec-2-enoyl-ACP + proton + Nicotinamide adenine dinucleotide - reduced → 13-methyl-tetra-decanoyl-ACP + Nicotinamide adenine dinucleotide  (cytosol)
   Genes: BTHUR0001_RS05645

23. 13-methyl-tetra-decanoyl-ACPmalonyl-[acyl-carrier-protein] C-acyltransferase (decarboxylating) (3OAS13M14), EC 2.3.1.41
   13-methyl-tetra-decanoyl-ACP + proton + Malonyl-[acyl-carrier protein] → 15-methyl-3-oxo-hexa-decanoyl-ACP + acyl carrier protein + Carbon dioxide  (cytosol)
   Genes: (BTHUR0001_RS05130 or BTHUR0001_RS08700) and BTHUR0001_RS05125

24. 15-methyl-3-oxo-hexa-decanoyl-ACPNADP+ oxidoreductase (3OAR15M16), EC 1.1.1.100
   15-methyl-3-oxo-hexa-decanoyl-ACP + proton + Nicotinamide adenine dinucleotide phosphate - reduced ⇌ 15-methyl-3-hydroxy-hexa-decanoyl-ACP + Nicotinamide adenine dinucleotide phosphate  (cytosol)
   Genes: BTHUR0001_RS22605 or BTHUR0001_RS00855 or BTHUR0001_RS19570 or BTHUR0001_RS12425 or BTHUR0001_RS16565 or BTHUR0001_RS09205 or BTHUR0001_RS10845 or BTHUR0001_RS18325

25. 15-methyl-3-hydroxy-hexa-decanoyl-ACP hydro-lyase (3HAD15M16), EC 4.2.1.59
   15-methyl-3-hydroxy-hexa-decanoyl-ACP → 15-methyl-trans-hexa-dec-2-enoyl-ACP + Water  (cytosol)

26. 15-methyl-trans-hexa-dec-2-enoyl-ACPNAD+ oxidoreductase (A-specific) (EAR15M16x), EC 1.3.1.9
   15-methyl-trans-hexa-dec-2-enoyl-ACP + proton + Nicotinamide adenine dinucleotide - reduced → 15-methyl-hexa-decanoyl-ACP + Nicotinamide adenine dinucleotide  (cytosol)
   Genes: BTHUR0001_RS05645

27. 4-methyl-3-oxo-hexanoyl-ACPmalonyl-[acyl-carrier-protein] C-acyltransferase (decarboxylating) (3OAS4M3O6), EC 2.3.1.41
   2-methylbutanoyl-ACP,2-methylbutyryl-ACP + proton + Malonyl-[acyl-carrier protein] → 4-methyl-3-oxo-hexanoyl-ACP + acyl carrier protein + Carbon dioxide  (cytosol)
   Genes: BTHUR0001_RS05125 and (BTHUR0001_RS05130 or BTHUR0001_RS08700)

28. 4-methyl-3-oxo-hexanoyl-ACPNADP+ oxidoreductase (3OAR4M6), EC 1.1.1.100
   4-methyl-3-oxo-hexanoyl-ACP + proton + Nicotinamide adenine dinucleotide phosphate - reduced ⇌ 4-methyl-3-hydroxy-hexanoyl-ACP + Nicotinamide adenine dinucleotide phosphate  (cytosol)
   Genes: BTHUR0001_RS00855 or BTHUR0001_RS22605 or BTHUR0001_RS12425 or BTHUR0001_RS19570 or BTHUR0001_RS16565 or BTHUR0001_RS18325 or BTHUR0001_RS09205 or BTHUR0001_RS10845

29. 4-methyl-3-hydroxy-hexanoyl-ACP hydro-lyase (3HAD4M6), EC 4.2.1.59
   4-methyl-3-hydroxy-hexanoyl-ACP → 4-methyl-trans-hex-2-enoyl-ACP + Water  (cytosol)

30. 4-methyl-trans-hex-2-enoyl-ACPNAD+ oxidoreductase (A-specific) (EAR4M6x), EC 1.3.1.9
   4-methyl-trans-hex-2-enoyl-ACP + proton + Nicotinamide adenine dinucleotide - reduced → 4-methyl-hexanoyl-ACP + Nicotinamide adenine dinucleotide  (cytosol)
   Genes: BTHUR0001_RS05645

31. 4-methyl-hexanoyl-ACPmalonyl-[acyl-carrier-protein] C-acyltransferase (decarboxylating) (3OAS4M6), EC 2.3.1.41
   4-methyl-hexanoyl-ACP + proton + Malonyl-[acyl-carrier protein] → 6-methyl-3-oxo-octanoyl-ACP + acyl carrier protein + Carbon dioxide  (cytosol)
   Genes: BTHUR0001_RS05125 and (BTHUR0001_RS08700 or BTHUR0001_RS05130)

32. 6-methyl-3-oxo-octanoyl-ACPNADP+ oxidoreductase (3OAR6M8), EC 1.1.1.100
   6-methyl-3-oxo-octanoyl-ACP + proton + Nicotinamide adenine dinucleotide phosphate - reduced ⇌ 6-methyl-3-hydroxy-octanoyl-ACP + Nicotinamide adenine dinucleotide phosphate  (cytosol)
   Genes: BTHUR0001_RS16565 or BTHUR0001_RS09205 or BTHUR0001_RS10845 or BTHUR0001_RS18325 or BTHUR0001_RS00855 or BTHUR0001_RS22605 or BTHUR0001_RS19570 or BTHUR0001_RS12425

33. 6-methyl-3-hydroxy-octanoyl-ACP hydro-lyase (3HAD6M8), EC 4.2.1.59
   6-methyl-3-hydroxy-octanoyl-ACP → 6-methyl-trans-oct-2-enoyl-ACP + Water  (cytosol)

34. 6-methyl-trans-oct-2-enoyl-ACPNAD+ oxidoreductase (A-specific) (EAR6M8x), EC 1.3.1.9
   6-methyl-trans-oct-2-enoyl-ACP + proton + Nicotinamide adenine dinucleotide - reduced → 6-methyl-octanoyl-ACP + Nicotinamide adenine dinucleotide  (cytosol)
   Genes: BTHUR0001_RS05645

35. 6-methyl-octanoyl-ACPmalonyl-[acyl-carrier-protein] C-acyltransferase (decarboxylating) (3OAS6M8), EC 2.3.1.41
   6-methyl-octanoyl-ACP + proton + Malonyl-[acyl-carrier protein] → 8-methyl-3-oxo-decanoyl-ACP + acyl carrier protein + Carbon dioxide  (cytosol)
   Genes: (BTHUR0001_RS05130 or BTHUR0001_RS08700) and BTHUR0001_RS05125

36. 8-methyl-3-oxo-decanoyl-ACPNADP+ oxidoreductase (3OAR8M10), EC 1.1.1.100
   8-methyl-3-oxo-decanoyl-ACP + proton + Nicotinamide adenine dinucleotide phosphate - reduced ⇌ 8-methyl-3-hydroxy-decanoyl-ACP + Nicotinamide adenine dinucleotide phosphate  (cytosol)
   Genes: BTHUR0001_RS16565 or BTHUR0001_RS09205 or BTHUR0001_RS10845 or BTHUR0001_RS18325 or BTHUR0001_RS00855 or BTHUR0001_RS22605 or BTHUR0001_RS19570 or BTHUR0001_RS12425

37. 8-methyl-3-hydroxy-decanoyl-ACP hydro-lyase (3HAD8M10), EC 4.2.1.59
   8-methyl-3-hydroxy-decanoyl-ACP → 8-methyl-trans-dec-2-enoyl-ACP + Water  (cytosol)

38. 8-methyl-trans-dec-2-enoyl-ACPNAD+ oxidoreductase (A-specific) (EAR8M10x), EC 1.3.1.9
   8-methyl-trans-dec-2-enoyl-ACP + proton + Nicotinamide adenine dinucleotide - reduced → 8-methyl-decanoyl-ACP + Nicotinamide adenine dinucleotide  (cytosol)
   Genes: BTHUR0001_RS05645

39. 8-methyl-decanoyl-ACPmalonyl-[acyl-carrier-protein] C-acyltransferase (decarboxylating) (3OAS8M10), EC 2.3.1.41
   8-methyl-decanoyl-ACP + proton + Malonyl-[acyl-carrier protein] → 10-methyl-3-oxo-dodecanoyl-ACP + acyl carrier protein + Carbon dioxide  (cytosol)
   Genes: (BTHUR0001_RS05130 or BTHUR0001_RS08700) and BTHUR0001_RS05125

40. 10-methyl-3-oxo-dodecanoyl-ACPNADP+ oxidoreductase (3OAR10M12), EC 1.1.1.100
   10-methyl-3-oxo-dodecanoyl-ACP + proton + Nicotinamide adenine dinucleotide phosphate - reduced ⇌ 10-methyl-3-hydroxy-dodecanoyl-ACP + Nicotinamide adenine dinucleotide phosphate  (cytosol)
   Genes: BTHUR0001_RS22605 or BTHUR0001_RS00855 or BTHUR0001_RS12425 or BTHUR0001_RS19570 or BTHUR0001_RS16565 or BTHUR0001_RS18325 or BTHUR0001_RS10845 or BTHUR0001_RS09205

41. 10-methyl-3-hydroxy-dodecanoyl-ACP hydro-lyase (3HAD10M12), EC 4.2.1.59
   10-methyl-3-hydroxy-dodecanoyl-ACP → 10-methyl-trans-dodec-2-enoyl-ACP + Water  (cytosol)

42. 10-methyl-trans-dodec-2-enoyl-ACPNAD+ oxidoreductase (A-specific) (EAR10M12x), EC 1.3.1.9
   10-methyl-trans-dodec-2-enoyl-ACP + proton + Nicotinamide adenine dinucleotide - reduced → 10-methyl-dodecanoyl-ACP + Nicotinamide adenine dinucleotide  (cytosol)
   Genes: BTHUR0001_RS05645

43. 10-methyl-dodecanoyl-ACPmalonyl-[acyl-carrier-protein] C-acyltransferase (decarboxylating) (3OAS10M12), EC 2.3.1.41
   10-methyl-dodecanoyl-ACP + proton + Malonyl-[acyl-carrier protein] → 12-methyl-3-oxo-tetra-decanoyl-ACP + acyl carrier protein + Carbon dioxide  (cytosol)
   Genes: (BTHUR0001_RS08700 or BTHUR0001_RS05130) and BTHUR0001_RS05125

44. 12-methyl-3-oxo-tetra-decanoyl-ACPNADP+ oxidoreductase (3OAR12M14), EC 1.1.1.100
   12-methyl-3-oxo-tetra-decanoyl-ACP + proton + Nicotinamide adenine dinucleotide phosphate - reduced ⇌ 12-methyl-3-hydroxy-tetra-decanoyl-ACP + Nicotinamide adenine dinucleotide phosphate  (cytosol)
   Genes: BTHUR0001_RS16565 or BTHUR0001_RS10845 or BTHUR0001_RS09205 or BTHUR0001_RS18325 or BTHUR0001_RS22605 or BTHUR0001_RS00855 or BTHUR0001_RS19570 or BTHUR0001_RS12425

45. 12-methyl-3-hydroxy-tetra-decanoyl-ACP hydro-lyase (3HAD12M14), EC 4.2.1.59
   12-methyl-3-hydroxy-tetra-decanoyl-ACP → 12-methyl-trans-tetra-dec-2-enoyl-ACP + Water  (cytosol)

46. 12-methyl-trans-tetra-dec-2-enoyl-ACPNAD+ oxidoreductase (A-specific) (EAR12M14x), EC 1.3.1.9
   12-methyl-trans-tetra-dec-2-enoyl-ACP + proton + Nicotinamide adenine dinucleotide - reduced → 12-methyl-tetra-decanoyl-ACP + Nicotinamide adenine dinucleotide  (cytosol)
   Genes: BTHUR0001_RS05645

47. 12-methyl-tetra-decanoyl-ACPmalonyl-[acyl-carrier-protein] C-acyltransferase (decarboxylating) (3OAS12M14), EC 2.3.1.41
   12-methyl-tetra-decanoyl-ACP + proton + Malonyl-[acyl-carrier protein] → 14-methyl-3-oxo-hexa-decanoyl-ACP + acyl carrier protein + Carbon dioxide  (cytosol)
   Genes: (BTHUR0001_RS08700 or BTHUR0001_RS05130) and BTHUR0001_RS05125

48. 14-methyl-3-oxo-hexa-decanoyl-ACPNADP+ oxidoreductase (3OAR14M16), EC 1.1.1.100
   14-methyl-3-oxo-hexa-decanoyl-ACP + proton + Nicotinamide adenine dinucleotide phosphate - reduced ⇌ 14-methyl-3-hydroxy-hexa-decanoyl-ACP + Nicotinamide adenine dinucleotide phosphate  (cytosol)
   Genes: BTHUR0001_RS12425 or BTHUR0001_RS19570 or BTHUR0001_RS00855 or BTHUR0001_RS22605 or BTHUR0001_RS18325 or BTHUR0001_RS09205 or BTHUR0001_RS10845 or BTHUR0001_RS16565

49. 14-methyl-3-hydroxy-hexa-decanoyl-ACP hydro-lyase (3HAD14M16), EC 4.2.1.59
   14-methyl-3-hydroxy-hexa-decanoyl-ACP → 14-methyl-trans-hexa-dec-2-enoyl-ACP + Water  (cytosol)

50. 14-methyl-trans-hexa-dec-2-enoyl-ACPNAD+ oxidoreductase (A-specific) (EAR14M16x), EC 1.3.1.9
   14-methyl-trans-hexa-dec-2-enoyl-ACP + proton + Nicotinamide adenine dinucleotide - reduced → 14-methyl-hexa-decanoyl-ACP + Nicotinamide adenine dinucleotide  (cytosol)
   Genes: BTHUR0001_RS05645

51. enoyl-[acyl-carrier-protein] reductase (NADH) (n-C10:0) (EAR100x), EC 1.3.1.9
   proton + Nicotinamide adenine dinucleotide - reduced + trans-Dec-2-enoyl-[acyl-carrier protein] → Decanoyl-ACP (n-C10:0ACP) + Nicotinamide adenine dinucleotide  (cytosol)
   Genes: BTHUR0001_RS05645

52. 3-oxoacyl-[acyl-carrier-protein] synthase (n-C12:0) (3OAS120), EC 2.3.1.41
   Decanoyl-ACP (n-C10:0ACP) + proton + Malonyl-[acyl-carrier protein] → 3-Oxododecanoyl-[acyl-carrier protein] + acyl carrier protein + Carbon dioxide  (cytosol)
   Genes: BTHUR0001_RS05125 and (BTHUR0001_RS05130 or BTHUR0001_RS08700)

53. 3-oxoacyl-[acyl-carrier-protein] reductase (n-C12:0) (3OAR120), EC 1.1.1.100
   3-Oxododecanoyl-[acyl-carrier protein] + proton + Nicotinamide adenine dinucleotide phosphate - reduced ⇌ (R)-3-Hydroxydodecanoyl-[acyl-carrier protein] + Nicotinamide adenine dinucleotide phosphate  (cytosol)
   Genes: BTHUR0001_RS22605 or BTHUR0001_RS00855 or BTHUR0001_RS12425 or BTHUR0001_RS19570 or BTHUR0001_RS16565 or BTHUR0001_RS18325 or BTHUR0001_RS10845 or BTHUR0001_RS09205

54. 10-methyl-trans-undec-2-enoyl-ACPNAD+ oxidoreductase (A-specific) (EAR10M11x), EC 1.3.1.9
   10-methyl-trans-undec-2-enoyl-ACP + proton + Nicotinamide adenine dinucleotide - reduced → 10-methyl-undecanoyl-ACP + Nicotinamide adenine dinucleotide  (cytosol)
   Genes: BTHUR0001_RS05645

55. 10-methyl-undecanoyl-ACPmalonyl-[acyl-carrier-protein] C-acyltransferase (decarboxylating) (3OAS10M11), EC 2.3.1.41
   10-methyl-undecanoyl-ACP + proton + Malonyl-[acyl-carrier protein] → 12-methyl-3-oxo-tridecanoyl-ACP + acyl carrier protein + Carbon dioxide  (cytosol)
   Genes: (BTHUR0001_RS05130 or BTHUR0001_RS08700) and BTHUR0001_RS05125

56. 12-methyl-3-oxo-tridecanoyl-ACPNADP+ oxidoreductase (3OAR12M13), EC 1.1.1.100
   12-methyl-3-oxo-tridecanoyl-ACP + proton + Nicotinamide adenine dinucleotide phosphate - reduced ⇌ 12-methyl-3-hydroxy-tridecanoyl-ACP + Nicotinamide adenine dinucleotide phosphate  (cytosol)
   Genes: BTHUR0001_RS18325 or BTHUR0001_RS09205 or BTHUR0001_RS10845 or BTHUR0001_RS16565 or BTHUR0001_RS12425 or BTHUR0001_RS19570 or BTHUR0001_RS00855 or BTHUR0001_RS22605

57. enoyl-[acyl-carrier-protein] reductase (NADH) (n-C12:0) (EAR120x), EC 1.3.1.9
   proton + Nicotinamide adenine dinucleotide - reduced + trans-Dodec-2-enoyl-[acyl-carrier protein] → Dodecanoyl-ACP (n-C12:0ACP) + Nicotinamide adenine dinucleotide  (cytosol)
   Genes: BTHUR0001_RS05645

58. 3-oxoacyl-[acyl-carrier-protein] synthase (n-C14:0) (3OAS140), EC 2.3.1.41
   Dodecanoyl-ACP (n-C12:0ACP) + proton + Malonyl-[acyl-carrier protein] → 3-Oxotetradecanoyl-[acyl-carrier protein] + acyl carrier protein + Carbon dioxide  (cytosol)
   Genes: BTHUR0001_RS05125 and (BTHUR0001_RS05130 or BTHUR0001_RS08700)

59. 3-oxoacyl-[acyl-carrier-protein] reductase (n-C14:0) (3OAR140), EC 1.1.1.100
   3-Oxotetradecanoyl-[acyl-carrier protein] + proton + Nicotinamide adenine dinucleotide phosphate - reduced ⇌ (R)-3-Hydroxytetradecanoyl-[acyl-carrier protein] + Nicotinamide adenine dinucleotide phosphate  (cytosol)
   Genes: BTHUR0001_RS22605 or BTHUR0001_RS00855 or BTHUR0001_RS12425 or BTHUR0001_RS19570 or BTHUR0001_RS16565 or BTHUR0001_RS18325 or BTHUR0001_RS09205 or BTHUR0001_RS10845

60. 12-methyl-trans-tridec-2-enoyl-ACPNAD+ oxidoreductase (A-specific) (EAR12M13x), EC 1.3.1.9
   12-methyl-trans-tridec-2-enoyl-ACP + proton + Nicotinamide adenine dinucleotide - reduced → 12-methyl-tridecanoyl-ACP + Nicotinamide adenine dinucleotide  (cytosol)
   Genes: BTHUR0001_RS05645

61. 12-methyl-tridecanoyl-ACPmalonyl-[acyl-carrier-protein] C-acyltransferase (decarboxylating) (3OAS12M13), EC 2.3.1.41
   12-methyl-tridecanoyl-ACP + proton + Malonyl-[acyl-carrier protein] → 14-methyl-3-oxo-pentadecanoyl-ACP + acyl carrier protein + Carbon dioxide  (cytosol)
   Genes: (BTHUR0001_RS08700 or BTHUR0001_RS05130) and BTHUR0001_RS05125

62. 14-methyl-3-oxo-pentadecanoyl-ACPNADP+ oxidoreductase (3OAR14M15), EC 1.1.1.100
   14-methyl-3-oxo-pentadecanoyl-ACP + proton + Nicotinamide adenine dinucleotide phosphate - reduced ⇌ 14-methyl-3-hydroxy-pentadecanoyl-ACP + Nicotinamide adenine dinucleotide phosphate  (cytosol)
   Genes: BTHUR0001_RS19570 or BTHUR0001_RS12425 or BTHUR0001_RS22605 or BTHUR0001_RS00855 or BTHUR0001_RS10845 or BTHUR0001_RS09205 or BTHUR0001_RS18325 or BTHUR0001_RS16565

63. enoyl-[acyl-carrier-protein] reductase (NADH) (n-C14:0) (EAR140x), EC 1.3.1.9
   proton + Nicotinamide adenine dinucleotide - reduced + trans-Tetradec-2-enoyl-[acyl-carrier protein] → Myristoyl-ACP (n-C14:0ACP) + Nicotinamide adenine dinucleotide  (cytosol)
   Genes: BTHUR0001_RS05645

64. 3-oxoacyl-[acyl-carrier-protein] synthase (n-C16:0) (3OAS160), EC 2.3.1.41
   proton + Malonyl-[acyl-carrier protein] + Myristoyl-ACP (n-C14:0ACP) → 3-Oxohexadecanoyl-[acyl-carrier protein] + acyl carrier protein + Carbon dioxide  (cytosol)
   Genes: (BTHUR0001_RS08700 or BTHUR0001_RS05130) and BTHUR0001_RS05125

65. 3-oxoacyl-[acyl-carrier-protein] reductase (n-C16:0) (3OAR160), EC 1.1.1.100
   3-Oxohexadecanoyl-[acyl-carrier protein] + proton + Nicotinamide adenine dinucleotide phosphate - reduced ⇌ R-3-hydroxypalmitoyl-[acyl-carrier protein] + Nicotinamide adenine dinucleotide phosphate  (cytosol)
   Genes: BTHUR0001_RS22605 or BTHUR0001_RS00855 or BTHUR0001_RS19570 or BTHUR0001_RS12425 or BTHUR0001_RS16565 or BTHUR0001_RS10845 or BTHUR0001_RS09205 or BTHUR0001_RS18325

66. 14-methyl-trans-pentadec-2-enoyl-ACPNAD+ oxidoreductase (A-specific) (EAR14M15x), EC 1.3.1.9
   14-methyl-trans-pentadec-2-enoyl-ACP + proton + Nicotinamide adenine dinucleotide - reduced → 14-methyl-pentadecanoyl-ACP + Nicotinamide adenine dinucleotide  (cytosol)
   Genes: BTHUR0001_RS05645

67. enoyl-[acyl-carrier-protein] reductase (NADH) (n-C16:0) (EAR160x), EC 1.3.1.9
   proton + Nicotinamide adenine dinucleotide - reduced + trans-Hexadec-2-enoyl-[acyl-carrier protein] → Nicotinamide adenine dinucleotide + Palmitoyl-ACP (n-C16:0ACP)  (cytosol)
   Genes: BTHUR0001_RS05645

68. 3-oxoacyl-[acyl-carrier-protein] synthase (n-C18:0) (3OAS180), EC 2.3.1.41
   proton + Malonyl-[acyl-carrier protein] + Palmitoyl-ACP (n-C16:0ACP) → 3-Oxooctadecanoyl-[acyl-carrier protein] + acyl carrier protein + Carbon dioxide  (cytosol)
   Genes: (BTHUR0001_RS08700 or BTHUR0001_RS05130) and BTHUR0001_RS05125

69. 3-oxoacyl-[acyl-carrier-protein] reductase (n-C18:0) (3OAR180), EC 1.1.1.100
   3-Oxooctadecanoyl-[acyl-carrier protein] + proton + Nicotinamide adenine dinucleotide phosphate - reduced ⇌ (R)-3-Hydroxyoctadecanoyl-[acyl-carrier protein] + Nicotinamide adenine dinucleotide phosphate  (cytosol)
   Genes: BTHUR0001_RS18325 or BTHUR0001_RS10845 or BTHUR0001_RS09205 or BTHUR0001_RS16565 or BTHUR0001_RS12425 or BTHUR0001_RS19570 or BTHUR0001_RS00855 or BTHUR0001_RS22605

70. enoyl-[acyl-carrier-protein] reductase (NADH) (n-C18:0) (EAR180x), EC 1.3.1.9
   proton + Nicotinamide adenine dinucleotide - reduced + trans-octadec-2-enoyl-[acyl-carrier protein] → Nicotinamide adenine dinucleotide + Octadecanoyl-ACP (n-C18:0ACP)  (cytosol)
   Genes: BTHUR0001_RS05645

71. enoyl-[acyl-carrier-protein] reductase (NADH) (n-C4:0) (EAR40x), EC 1.3.1.9
   But-2-enoyl-[acyl-carrier protein] + proton + Nicotinamide adenine dinucleotide - reduced → Butyryl-ACP (n-C4:0ACP) + Nicotinamide adenine dinucleotide  (cytosol)
   Genes: BTHUR0001_RS05645

72. 3-oxoacyl-[acyl-carrier-protein] synthase (n-C6:0) (3OAS60), EC 2.3.1.41
   Butyryl-ACP (n-C4:0ACP) + proton + Malonyl-[acyl-carrier protein] → 3-Oxohexanoyl-[acyl-carrier protein] + acyl carrier protein + Carbon dioxide  (cytosol)
   Genes: (BTHUR0001_RS08700 or BTHUR0001_RS05130) and BTHUR0001_RS05125

73. 3-oxoacyl-[acyl-carrier-protein] reductase (n-C6:0) (3OAR60), EC 1.1.1.100
   3-Oxohexanoyl-[acyl-carrier protein] + proton + Nicotinamide adenine dinucleotide phosphate - reduced ⇌ (R)-3-Hydroxyhexanoyl-[acyl-carrier protein] + Nicotinamide adenine dinucleotide phosphate  (cytosol)
   Genes: BTHUR0001_RS22605 or BTHUR0001_RS00855 or BTHUR0001_RS19570 or BTHUR0001_RS12425 or BTHUR0001_RS16565 or BTHUR0001_RS09205 or BTHUR0001_RS10845 or BTHUR0001_RS18325

74. 4-methyl-trans-pent-2-enoyl-ACPNAD+ oxidoreductase (A-specific) (EAR4M5x), EC 1.3.1.9
   4-methyl-trans-pent-2-enoyl-ACP + proton + Nicotinamide adenine dinucleotide - reduced → 4-methyl-pentanoyl-ACP + Nicotinamide adenine dinucleotide  (cytosol)
   Genes: BTHUR0001_RS05645

75. 4-methyl-pentanoyl-ACPmalonyl-[acyl-carrier-protein] C-acyltransferase (decarboxylating) (3OAS4M5), EC 2.3.1.41
   4-methyl-pentanoyl-ACP + proton + Malonyl-[acyl-carrier protein] → 6-methyl-3-oxo-heptanoyl-ACP + acyl carrier protein + Carbon dioxide  (cytosol)
   Genes: (BTHUR0001_RS08700 or BTHUR0001_RS05130) and BTHUR0001_RS05125

76. 6-methyl-3-oxo-heptanoyl-ACPNADP+ oxidoreductase (3OAR6M7), EC 1.1.1.100
   6-methyl-3-oxo-heptanoyl-ACP + proton + Nicotinamide adenine dinucleotide phosphate - reduced ⇌ 6-methyl-3-hydroxy-heptanoyl-ACP + Nicotinamide adenine dinucleotide phosphate  (cytosol)
   Genes: BTHUR0001_RS18325 or BTHUR0001_RS10845 or BTHUR0001_RS09205 or BTHUR0001_RS16565 or BTHUR0001_RS12425 or BTHUR0001_RS19570 or BTHUR0001_RS00855 or BTHUR0001_RS22605

77. enoyl-[acyl-carrier-protein] reductase (NADH) (n-C6:0) (EAR60x), EC 1.3.1.9
   proton + Nicotinamide adenine dinucleotide - reduced + trans-Hex-2-enoyl-[acyl-carrier protein] → Hexanoyl-ACP (n-C6:0ACP) + Nicotinamide adenine dinucleotide  (cytosol)
   Genes: BTHUR0001_RS05645

78. 3-oxoacyl-[acyl-carrier-protein] synthase (n-C8:0) (3OAS80), EC 2.3.1.41
   proton + Hexanoyl-ACP (n-C6:0ACP) + Malonyl-[acyl-carrier protein] → 3-Oxooctanoyl-[acyl-carrier protein] + acyl carrier protein + Carbon dioxide  (cytosol)
   Genes: BTHUR0001_RS05125 and (BTHUR0001_RS08700 or BTHUR0001_RS05130)

79. 3-oxoacyl-[acyl-carrier-protein] reductase (n-C8:0) (3OAR80), EC 1.1.1.100
   3-Oxooctanoyl-[acyl-carrier protein] + proton + Nicotinamide adenine dinucleotide phosphate - reduced ⇌ (R)-3-Hydroxyoctanoyl-[acyl-carrier protein] + Nicotinamide adenine dinucleotide phosphate  (cytosol)
   Genes: BTHUR0001_RS10845 or BTHUR0001_RS09205 or BTHUR0001_RS18325 or BTHUR0001_RS16565 or BTHUR0001_RS19570 or BTHUR0001_RS12425 or BTHUR0001_RS22605 or BTHUR0001_RS00855

80. 6-methyl-trans-hept-2-enoyl-ACPNAD+ oxidoreductase (A-specific) (EAR6M7x), EC 1.3.1.9
   6-methyl-trans-hept-2-enoyl-ACP + proton + Nicotinamide adenine dinucleotide - reduced → 6-methyl-heptanoyl-ACP + Nicotinamide adenine dinucleotide  (cytosol)
   Genes: BTHUR0001_RS05645

81. 6-methyl-heptanoyl-ACPmalonyl-[acyl-carrier-protein] C-acyltransferase (decarboxylating) (3OAS6M7), EC 2.3.1.41
   6-methyl-heptanoyl-ACP + proton + Malonyl-[acyl-carrier protein] → 8-methyl-3-oxo-nonanoyl-ACP + acyl carrier protein + Carbon dioxide  (cytosol)
   Genes: BTHUR0001_RS05125 and (BTHUR0001_RS08700 or BTHUR0001_RS05130)

82. 8-methyl-3-oxo-nonanoyl-ACPNADP+ oxidoreductase (3OAR8M9), EC 1.1.1.100
   8-methyl-3-oxo-nonanoyl-ACP + proton + Nicotinamide adenine dinucleotide phosphate - reduced ⇌ 8-methyl-3-hydroxy-nonanoyl-ACP + Nicotinamide adenine dinucleotide phosphate  (cytosol)
   Genes: BTHUR0001_RS19570 or BTHUR0001_RS12425 or BTHUR0001_RS22605 or BTHUR0001_RS00855 or BTHUR0001_RS10845 or BTHUR0001_RS09205 or BTHUR0001_RS18325 or BTHUR0001_RS16565

83. enoyl-[acyl-carrier-protein] reductase (NADH) (n-C8:0) (EAR80x), EC 1.3.1.9
   proton + Nicotinamide adenine dinucleotide - reduced + trans-Oct-2-enoyl-[acyl-carrier protein] → Nicotinamide adenine dinucleotide + Octanoyl-ACP (n-C8:0ACP)  (cytosol)
   Genes: BTHUR0001_RS05645

84. 3-oxoacyl-[acyl-carrier-protein] synthase (n-C10:0) (3OAS100), EC 2.3.1.41
   proton + Malonyl-[acyl-carrier protein] + Octanoyl-ACP (n-C8:0ACP) → 3-Oxodecanoyl-[acyl-carrier protein] + acyl carrier protein + Carbon dioxide  (cytosol)
   Genes: BTHUR0001_RS05125 and (BTHUR0001_RS05130 or BTHUR0001_RS08700)

85. 3-oxoacyl-[acyl-carrier-protein] reductase (n-C10:0) (3OAR100), EC 1.1.1.100
   3-Oxodecanoyl-[acyl-carrier protein] + proton + Nicotinamide adenine dinucleotide phosphate - reduced ⇌ (R)-3-Hydroxydecanoyl-[acyl-carrier protein] + Nicotinamide adenine dinucleotide phosphate  (cytosol)
   Genes: BTHUR0001_RS18325 or BTHUR0001_RS09205 or BTHUR0001_RS10845 or BTHUR0001_RS16565 or BTHUR0001_RS12425 or BTHUR0001_RS19570 or BTHUR0001_RS00855 or BTHUR0001_RS22605

86. 8-methyl-trans-non-2-enoyl-ACPNAD+ oxidoreductase (A-specific) (EAR8M9x), EC 1.3.1.9
   8-methyl-trans-non-2-enoyl-ACP + proton + Nicotinamide adenine dinucleotide - reduced → 8-methyl-nonanoyl-ACP + Nicotinamide adenine dinucleotide  (cytosol)
   Genes: BTHUR0001_RS05645

87. 8-methyl-nonanoyl-ACPmalonyl-[acyl-carrier-protein] C-acyltransferase (decarboxylating) (3OAS8M9), EC 2.3.1.41
   8-methyl-nonanoyl-ACP + proton + Malonyl-[acyl-carrier protein] → 10-methyl-3-oxo-undecanoyl-ACP + acyl carrier protein + Carbon dioxide  (cytosol)
   Genes: (BTHUR0001_RS05130 or BTHUR0001_RS08700) and BTHUR0001_RS05125

88. 10-methyl-3-oxo-undecanoyl-ACPNADP+ oxidoreductase (3OAR10M11), EC 1.1.1.100
   10-methyl-3-oxo-undecanoyl-ACP + proton + Nicotinamide adenine dinucleotide phosphate - reduced ⇌ 10-methyl-3-hydroxy-undecanoyl-ACP + Nicotinamide adenine dinucleotide phosphate  (cytosol)
   Genes: BTHUR0001_RS22605 or BTHUR0001_RS00855 or BTHUR0001_RS12425 or BTHUR0001_RS19570 or BTHUR0001_RS16565 or BTHUR0001_RS18325 or BTHUR0001_RS09205 or BTHUR0001_RS10845

89. 3-hydroxyacyl-CoA dehydratase (3-hydroxyisobutyryl-CoA) (ECOAH12), EC 4.2.1.17
   2-Methylprop-2-enoyl-CoA + Water → (S)-3-Hydroxyisobutyryl-CoA  (cytosol)
   Genes: BTHUR0001_RS22445

90. 3-hydroxyacyl-CoA ((R)-3-hydroxybutanoyl-CoA) (ECOAH1R), EC 4.2.1.55
   (R)-3-hydroxybutanoyl-CoA(4-) ⇌ crotonoyl-CoA(4-) + Water  (cytosol)
   Genes: BTHUR0001_RS06230 or BTHUR0001_RS04245

91. 3-hydroxyacyl-CoA dehydratase (3-hydroxybutanoyl-CoA) (ECOAH1), EC 4.2.1.17
   (S)-3-hydroxybutanoyl-CoA(4-) ⇌ crotonoyl-CoA(4-) + Water  (cytosol)
   Genes: BTHUR0001_RS22445

92. 2-Methylprop-2-enoyl-CoA (2-Methylbut-2-enoyl-CoA) (ECOAH9), EC 4.2.1.17
   2-methylcrotonoyl-CoA(4-) + Water ⇌ (2S,3S)-3-hydroxy-2-methylbutanoyl-CoA(4-)  (cytosol)
   Genes: BTHUR0001_RS22445 or BTHUR0001_RS24855

93. 3-hydroxyacyl-CoA dehydrogenase (2-Methylacetoacetyl-CoA) (HACD9), EC 1.1.1.35
   (2S,3S)-3-hydroxy-2-methylbutanoyl-CoA(4-) + Nicotinamide adenine dinucleotide ⇌ 2-methylacetoacetyl-CoA(4-) + proton + Nicotinamide adenine dinucleotide - reduced  (cytosol)
   Genes: BTHUR0001_RS24855 and BTHUR0001_RS24855

94. Fatty-Acid- Coenzyme A Ligase (Tetradecanoate) (FACOAL140i), EC 6.2.1.3
   ATP + Coenzyme A + tetradecanoate (n-C14:0) → AMP + Diphosphate + Tetradecanoyl-CoA (n-C14:0CoA)  (cytosol)
   Genes: BTHUR0001_RS04160 or BTHUR0001_RS22455 or BTHUR0001_RS17125 or BTHUR0001_RS15555 or BTHUR0001_RS05510 or BTHUR0001_RS08710

95. C160 Fatty Acid Activation (FACOAL160i), EC 6.2.1.3
   ATP + Coenzyme A + Hexadecanoate (n-C16:0) → AMP + Palmitoyl-CoA (n-C16:0CoA) + Diphosphate  (cytosol)
   Genes: (BTHUR0001_RS08710 or BTHUR0001_RS05510 or BTHUR0001_RS15555 or BTHUR0001_RS22455 or BTHUR0001_RS17125 or BTHUR0001_RS04160) or BTHUR0001_RS11970

96. Fatty-Acid- Coenzyme A Ligase (Hexadecenoate) (FACOAL161)
   ATP + Coenzyme A + Hexadecenoate (n-C16:1) ⇌ AMP + Hexadecenoyl-CoA (n-C16:1CoA) + Diphosphate  (cytosol)
   Genes: BTHUR0001_RS08710 or BTHUR0001_RS05510 or BTHUR0001_RS15555 or BTHUR0001_RS04160 or BTHUR0001_RS22455 or BTHUR0001_RS17125

97. C180 Fatty Acid Activation (FACOAL180i), EC 6.2.1.3
   ATP + Coenzyme A + octadecanoate (n-C18:0) → AMP + Diphosphate + Stearoyl-CoA (n-C18:0CoA)  (cytosol)
   Genes: BTHUR0001_RS15555 or BTHUR0001_RS04160 or BTHUR0001_RS22455 or BTHUR0001_RS17125 or BTHUR0001_RS08710 or BTHUR0001_RS05510

98. C181 Fatty Acid Activation (FACOAL181i), EC 6.2.1.3
   ATP + Coenzyme A + octadecenoate (n-C18:1) → AMP + Octadecenoyl-CoA (n-C18:1CoA) + Diphosphate  (cytosol)
   Genes: BTHUR0001_RS22455 or BTHUR0001_RS17125 or BTHUR0001_RS04160 or BTHUR0001_RS15555 or BTHUR0001_RS05510 or BTHUR0001_RS08710

99. fatty-acid--CoA ligase (ANTEISO15) (FACOALAI15), EC 6.2.1.3
   ATP + Coenzyme A + Fatty acid (Anteiso-C15:0) ⇌ fa4coa,Anteiso-C15:0 CoA Anteisopentadecanoyl-CoA + AMP + Diphosphate  (cytosol)
   Genes: BTHUR0001_RS08710 or BTHUR0001_RS05510 or BTHUR0001_RS15555 or BTHUR0001_RS04160 or BTHUR0001_RS22455 or BTHUR0001_RS17125

100. fatty-acid--CoA ligase (ANTEISO17) (FACOALAI17), EC 6.2.1.3
   ATP + Coenzyme A + Fatty acid (Anteiso-C17:0) ⇌ fa12coa,Anteiso-C17:0 CoA Anteisoheptadecanoyl-CoA + AMP + Diphosphate  (cytosol)
   Genes: BTHUR0001_RS05510 or BTHUR0001_RS08710 or BTHUR0001_RS22455 or BTHUR0001_RS17125 or BTHUR0001_RS04160 or BTHUR0001_RS15555

101. fatty-acid--CoA ligase (ISO14) (FACOALI14), EC 6.2.1.3
   ATP + Coenzyme A + Fatty acid (Iso-C14:0) ⇌ AMP + fa1coa,Iso-C14:0 CoA Isotetradecanoyl-CoA + Diphosphate  (cytosol)
   Genes: BTHUR0001_RS15555 or BTHUR0001_RS04160 or BTHUR0001_RS22455 or BTHUR0001_RS17125 or BTHUR0001_RS08710 or BTHUR0001_RS05510

102. fatty-acid--CoA ligase (ISO15) (FACOALI15), EC 6.2.1.3
   ATP + Coenzyme A + Fatty acid (Iso-C15:0) ⇌ AMP + fa3coa,Iso-C15:0 CoA Isopentadecanoyl-CoA + Diphosphate  (cytosol)
   Genes: BTHUR0001_RS05510 or BTHUR0001_RS08710 or BTHUR0001_RS17125 or BTHUR0001_RS22455 or BTHUR0001_RS04160 or BTHUR0001_RS15555

103. fatty-acid--CoA ligase (ISO16) (FACOALI16), EC 6.2.1.3
   ATP + Coenzyme A + Fatty acid (iso-C16:0) ⇌ AMP + fa6coa,Iso-C16:0 CoA Isohexadecanoyl-CoA + Diphosphate  (cytosol)
   Genes: BTHUR0001_RS17125 or BTHUR0001_RS22455 or BTHUR0001_RS04160 or BTHUR0001_RS15555 or BTHUR0001_RS05510 or BTHUR0001_RS08710

104. fatty-acid--CoA ligase (ISO17) (FACOALI17), EC 6.2.1.3
   ATP + Coenzyme A + Fatty acid (Iso-C17:0) ⇌ AMP + fa11coa, Iso-C17:0 CoA Isoheptadecanoyl-CoA + Diphosphate  (cytosol)
   Genes: BTHUR0001_RS08710 or BTHUR0001_RS05510 or BTHUR0001_RS15555 or BTHUR0001_RS22455 or BTHUR0001_RS17125 or BTHUR0001_RS04160

105. 3-hydroxyacyl-CoA dehydrogenase (acetoacetyl-CoA) (HACD1), EC 1.1.1.35
   Acetoacetyl-CoA + proton + Nicotinamide adenine dinucleotide - reduced ⇌ (S)-3-hydroxybutanoyl-CoA(4-) + Nicotinamide adenine dinucleotide  (cytosol)
   Genes: BTHUR0001_RS24855 and BTHUR0001_RS24855

106. 3-hydroxyacyl-CoA dehydrogenase (3-oxohexanoyl-CoA) (HACD2), EC 1.1.1.35
   3-Oxohexanoyl-CoA + proton + Nicotinamide adenine dinucleotide - reduced ⇌ (S)-3-Hydroxyhexanoyl-CoA + Nicotinamide adenine dinucleotide  (cytosol)
   Genes: BTHUR0001_RS24855 and BTHUR0001_RS24855

107. 3-hydroxyacyl-CoA dehydrogenase (3-oxooctanoyl-CoA) (HACD3), EC 1.1.1.35
   3-Oxooctanoyl-CoA + proton + Nicotinamide adenine dinucleotide - reduced ⇌ (S)-3-Hydroxyoctanoyl-CoA + Nicotinamide adenine dinucleotide  (cytosol)
   Genes: BTHUR0001_RS24855 and BTHUR0001_RS24855

108. 3-hydroxyacyl-CoA dehydratase (3-hydroxyoctanoyl-CoA) (ECOAH3), EC 4.2.1.17
   (S)-3-Hydroxyoctanoyl-CoA ⇌ Water + trans-Oct-2-enoyl-CoA  (cytosol)
   Genes: BTHUR0001_RS22445

109. 3-hydroxyacyl-CoA dehydrogenase (3-oxodecanoyl-CoA) (HACD4), EC 1.1.1.35
   3-Oxodecanoyl-CoA + proton + Nicotinamide adenine dinucleotide - reduced ⇌ (S)-3-Hydroxydecanoyl-CoA + Nicotinamide adenine dinucleotide  (cytosol)
   Genes: BTHUR0001_RS24855 and BTHUR0001_RS24855

110. 3-hydroxyacyl-CoA dehydratase (3-hydroxydecanoyl-CoA) (ECOAH4), EC 4.2.1.17
   (S)-3-Hydroxydecanoyl-CoA ⇌ trans-Dec-2-enoyl-CoA + Water  (cytosol)
   Genes: BTHUR0001_RS22445

111. 3-hydroxyacyl-CoA dehydrogenase (3-oxododecanoyl-CoA) (HACD5), EC 1.1.1.35
   3-Oxododecanoyl-CoA + proton + Nicotinamide adenine dinucleotide - reduced ⇌ (S)-3-Hydroxydodecanoyl-CoA + Nicotinamide adenine dinucleotide  (cytosol)
   Genes: BTHUR0001_RS24855 and BTHUR0001_RS24855

112. 3-hydroxyacyl-CoA dehydratase (3-hydroxydodecanoyl-CoA) (ECOAH5), EC 4.2.1.17
   (S)-3-Hydroxydodecanoyl-CoA ⇌ trans-Dodec-2-enoyl-CoA + Water  (cytosol)
   Genes: BTHUR0001_RS22445

113. 3-hydroxyacyl-CoA dehydrogenase (3-oxotetradecanoyl-CoA) (HACD6), EC 1.1.1.35
   3-Oxotetradecanoyl-CoA + proton + Nicotinamide adenine dinucleotide - reduced ⇌ (S)-3-Hydroxytetradecanoyl-CoA + Nicotinamide adenine dinucleotide  (cytosol)
   Genes: BTHUR0001_RS24855 and BTHUR0001_RS24855

114. 3-hydroxyacyl-CoA dehydratase (3-hydroxytetradecanoyl-CoA) (ECOAH6), EC 4.2.1.17
   (S)-3-Hydroxytetradecanoyl-CoA ⇌ Water + trans-Tetradec-2-enoyl-CoA  (cytosol)
   Genes: BTHUR0001_RS22445

115. 3-hydroxyacyl-CoA dehydrogenase (3-oxohexadecanoyl-CoA) (HACD7), EC 1.1.1.35
   3-oxopalmitoyl-CoA(4-) + proton + Nicotinamide adenine dinucleotide - reduced ⇌ (S)-3-Hydroxyhexadecanoyl-CoA + Nicotinamide adenine dinucleotide  (cytosol)
   Genes: BTHUR0001_RS24855 and BTHUR0001_RS24855

116. 3-hydroxyacyl-CoA dehydratase (3-hydroxyhexadecanoyl-CoA) (ECOAH7), EC 4.2.1.17
   (S)-3-Hydroxyhexadecanoyl-CoA ⇌ Water + trans-Hexadec-2-enoyl-CoA  (cytosol)
   Genes: BTHUR0001_RS22445

117. 3-hydroxyadipyl-CoA dehydrogenase (NADH) (HADPCOADH3), EC 1.1.1.35
   (3S)-3-Hydroxyadipyl-CoA + Nicotinamide adenine dinucleotide → proton + Nicotinamide adenine dinucleotide - reduced + 3-Oxoadipyl-CoA  (cytosol)
   Genes: BTHUR0001_RS24855 and BTHUR0001_RS24855

118. beta-ketoacyl-ACP synthase (KAS14), EC 2.3.1.41
   Acetyl-ACP + proton + Malonyl-[acyl-carrier protein] → acyl carrier protein + Acetoacetyl-ACP + Carbon dioxide  (cytosol)
   Genes: BTHUR0001_RS05125 and (BTHUR0001_RS08700 or BTHUR0001_RS05130)

119. 3-oxoacyl-[acyl-carrier-protein] reductase (n-C4:0) (3OAR40), EC 1.1.1.100
   Acetoacetyl-ACP + proton + Nicotinamide adenine dinucleotide phosphate - reduced ⇌ (3R)-3-Hydroxyacyl-[acyl-carrier protein] + Nicotinamide adenine dinucleotide phosphate  (cytosol)
   Genes: BTHUR0001_RS22605 or BTHUR0001_RS00855 or BTHUR0001_RS12425 or BTHUR0001_RS19570 or BTHUR0001_RS16565 or BTHUR0001_RS18325 or BTHUR0001_RS09205 or BTHUR0001_RS10845